AGORA2 Escherichia coli KTE125: Vitamin B2 metabolism
Organism: Escherichia coli KTE125
15 reactions and 19 genes.

1. 3,4-Dihydroxy-2-butanone-4-phosphate synthase (DB4PS), EC 4.1.99.12
   D-ribulose 5-phosphate(2-) => 3,4-dihydroxy-2-butanone 4-phosphate + Formate + H+  (cytosol)
   Genes: 1169382.3.3438_6.peg
   MetaNetX MNXR26412

2. riboflavin synthase (RBFSa), EC 2.5.1.9
   4-(1-D-Ribitylamino)-5-aminouracil + 3,4-dihydroxy-2-butanone 4-phosphate => 6,7-Dimethyl-8-(1-D-ribityl)lumazine + 2 H2O + phosphate  (cytosol)
   Genes: 1169382.3.486_8.peg
   MetaNetX MNXR82301

3. riboflavin synthase (RBFSb), EC 2.5.1.9
   2 6,7-Dimethyl-8-(1-D-ribityl)lumazine => 4-(1-D-Ribitylamino)-5-aminouracil + Riboflavin  (cytosol)
   Genes: 1169382.3.1916_10.peg
   MetaNetX MNXR84099

4. CTP:riboflavin 5-phosphotransferase (RBF5PT)
   CTP + Riboflavin <=> CDP + FMN + H+  (cytosol)
   Genes: WP_001315025.1

5. FMN Adenylyltransferase (FMNAT), EC 2.7.7.2
   ATP + FMN + H+ => FAD + Diphosphate  (cytosol)
   Genes: 1169382.3.65_19_17.peg
   Rhea 17240; KEGG R00161; MetaNetX MNXR95501

6. FMN reductase (FMNRx), EC 1.5.1.29
   FMN + H+ + NADH => Reduced FMN + NAD+  (cytosol)
   Genes: WP_001028095.1 or WIO_RS18690
   MetaNetX MNXR69003

7. Riboflavin Kinase (RBFK), EC 2.7.1.26
   ATP + Riboflavin => ADP + FMN + H+  (cytosol)
   Genes: 1169382.3.65_19_17.peg
   KEGG R00549; MetaNetX MNXR103429

8. diaminohydroxyphosphoribosylaminopryrimidine deaminase (25drapp) (DHPPDA2), EC 3.5.4.26
   2,5-Diamino-6-(ribosylamino)-4-(3H)-pyrimidinone 5-phosphate + H2O + H+ => 5-Amino-6-(5-phosphoribosylamino)uracil + Ammonium  (cytosol)
   Genes: 1169382.3.485_2_5.peg

9. 5-amino-6-(5-phosphoribosylamino)uracil reductase (APRAUR), EC 1.1.1.193
   5-Amino-6-(5-phosphoribosylamino)uracil + H+ + NADPH => 5-Amino-6-(5-phosphoribitylamino)uracil + NADP+  (cytosol)
   Genes: 1169382.3.485_2_5.peg
   MetaNetX MNXR745

10. pyrimidine phosphatase (PMDPHT), EC 3.1.3.-
   5-Amino-6-(5-phosphoribitylamino)uracil + H2O => 4-(1-D-Ribitylamino)-5-aminouracil + phosphate  (cytosol)
   MetaNetX MNXR4352

11. Ferroxidase (FERO), EC 1.16.3.1
   4 Fe2+ + 4 H+ + O2 => 4 Fe3+ + 2 H2O  (cytosol)
   Genes: WIO_RS20460
   MetaNetX MNXR2250

12. GTP cyclohydrolase II (GTPCII), EC 3.5.4.25
   GTP + 3 H2O => 2,5-Diamino-6-hydroxy-4-(5-phosphoribosylamino)-pyrimidine + Formate + 2 H+ + Diphosphate  (cytosol)
   Genes: 1169382.3.1402.peg
   MetaNetX MNXR2835

13. diaminohydroxyphosphoribosylaminopyrimidine deaminase (DHPPDA), EC 3.5.4.26
   2,5-Diamino-6-hydroxy-4-(5-phosphoribosylamino)-pyrimidine + H2O + H+ => 5-Amino-6-(5-phosphoribosylamino)uracil + Ammonium  (cytosol)
   Genes: (WIO_RS23280 and WIO_RS23280) or (WP_001587393.1 or WIO_RS08225)
   MetaNetX MNXR82287

14. GTP diphosphokinase (GTPDPK), EC 2.7.6.5
   ATP + GTP => AMP + Guanosine 3-diphosphate 5-triphosphate + H+  (cytosol)
   Genes: WIO_RS08775 or WIO_RS03805 or WP_000226815.1
   MetaNetX MNXR69192

15. 5-Nucleotidase (dTMP) (NTD5_a), EC 3.1.3.35, 3.1.3.5, 3.1.3.89
   H2O + NMN => phosphate + N-Ribosylnicotinamide  (cytosol)
   Genes: (WIO_RS22325 or WIO_RS02350) or WIO_RS01755
   MetaNetX MNXR15016